Organism: Rattus norvegicus
Category: Metabolite Pathway / Metabolic
Propagated by homology from SMP0020479

## Description
A triglyceride (TG, triacylglycerol, TAG, or triacylglyceride) is an ester derived from glycerol and three fatty acids. Triglycerides are the main constituents of body fat in humans and other animals, as well as vegetable fat. They are also present in the blood to enable the bidirectional transference of adipose fat and blood glucose from the liver, and are a major component of human skin oils. (Wikipedia) De novo biosynthesis of triglycerides is also known as the phosphatidic acid pathway, and it is mainly associated with the liver and adipose tissue. All membrane-localized enzymes are coloured dark green in the image. First, dihydroxyacetone phosphate (or glycerone phosphate) from glycolysis is used by the cytosolic enzyme glycerol-3-phosphate dehydrogenase [NAD(+)] to synthesize sn-glycerol 3-phosphate. Second, the mitochondrial outer membrane enzyme glycerol-3-phosphate acyltransferase esterifies an acyl-group to the sn-1 position of sn-glycerol 3-phosphate to form 1-acyl-sn-glycerol 3-phosphate (lysophosphatidic acid or LPA). The next three steps are localized to the endoplasmic reticulum membrane. The enzyme 1-acyl-sn-glycerol-3-phosphate acyltransferase converts LPA into phosphatidic acid (1,2-diacyl-sn-glycerol 3-phosphate) by esterifying an acyl-group to the sn-2 position of the glycerol backbone. Next, magnesium-dependent phosphatidate phosphatase catalyzes the conversion of phosphatidic acid into diacylglycerol. Last, the enzyme diacylglycerol O-acyltransferase synthesizes triacylglycerol from diacylglycerol and a fatty acyl-CoA.

## Reactions among these elements
1. Dihydroxyacetone phosphate + NADH => Glycerol 3-phosphate + NAD; catalysed by Glycerol-3-phosphate dehydrogenase [NAD(+)], cytoplasmic
2. Tetracosanoyl-CoA   + Glycerol 3-phosphate => Coenzyme A + LysoPA(24:0/0:0); catalysed by Glycerol-3-phosphate acyltransferase (Gpat2)
3. LysoPA(24:0/0:0) + Adrenoyl-CoA => Coenzyme A + PA(24:0/22:4(7Z,10Z,13Z,16Z)); catalysed by 1-Acyl-sn-glycerol-3-phosphate acyltransferase
4. PA(24:0/22:4(7Z,10Z,13Z,16Z)) + Water => DG(24:0/22:4(7Z,10Z,13Z,16Z)/0:0) + Phosphate; catalysed by Phosphatidate phosphatase
5. DG(24:0/22:4(7Z,10Z,13Z,16Z)/0:0) + Nervonoyl-CoA => TG(24:0/22:4(7Z,10Z,13Z,16Z)/24:1(15Z)) + Coenzyme A; catalysed by Diacylglycerol O-acyltransferase

## Proteins
Glycerol-3-phosphate dehydrogenase [NAD(+)], cytoplasmic (Gpd1, Q5I0F4)

## Metabolites
Adrenoyl-CoA; Coenzyme A; DG(24:0/22:4(7Z,10Z,13Z,16Z)/0:0); Dihydroxyacetone phosphate; Glycerol 3-phosphate; Hydrogen Ion; LysoPA(24:0/0:0); NAD; NADH; Nervonoyl-CoA; PA(24:0/22:4(7Z,10Z,13Z,16Z)); Phosphate; Tetracosanoyl-CoA  ; TG(24:0/22:4(7Z,10Z,13Z,16Z)/24:1(15Z)); Water

## References
PMID 15057822, PMID 22673903

Pathway: De Novo Triacylglycerol Biosynthesis TG(24:0/22:4(7Z,10Z,13Z,16Z)/24:1(15Z)) (SMP0170295)